One subsystem of KBase model GCF_000225325.1, a genome-scale metabolic model of Fructilactobacillus sanfranciscensis TMW 1.1304: 5 reactions and 1 gene.
The model file names no subsystems; reactions are grouped by the subsystem or pathway that their identifiers have in BiGG, VMH, KEGG or MetaCyc, so a group may be only a fragment of its pathway.

- NAD + CoA + Acetaldehyde <-> NADH + Acetyl-CoA + H+ in the cytosol. acetaldehyde:NAD+ oxidoreductase (CoA-acetylating) (EC 1.2.1.10), encoded by LSA_RS01035.
- Pyruvate + Acetaldehyde -> 4-Hydroxy-2-oxovalerate in the cytosol. 4-hydroxy-2-oxopentanoate pyruvate-lyase (acetaldehyde-forming) (EC 4.1.3.39), no gene assigned.
- 4-Hydroxy-2-oxovalerate -> H2O + Oxopent-4-enoate in the cytosol. 2-oxopent-4-enoate hydratase (EC 4.2.1.80), no gene assigned.
- CO2 + 2-Hydroxyphenylacetate -> O2 + Phenylpyruvate in the cytosol. Phenylpyruvate:oxygen oxidoreductase (hydroxylating,decarboxylating) (EC 1.13.11.27), no gene assigned.
- L-Glutamate + Phenylpyruvate -> 2-Oxoglutarate + L-Phenylalanine in the cytosol. L-Phenylalanine:2-oxoglutarate aminotransferase (EC 2.6.1.1, 2.6.1.5, 2.6.1.57), no gene assigned.

Subsystem: Phenylalanine metabolism